Cardiolipin Biosynthesis CL(i-16:0/a-17:0/i-20:0/21:0) (SMP0422924, PW436324)

Organism: Mus musculus
Category: Metabolite Pathway / Metabolic
Propagated by homology from PW375126

Description
Cardiolipin (CL) is an important component of the inner mitochondrial membrane where it constitutes about 20% of the total lipid composition. It is essential for the optimal function of numerous enzymes that are involved in mitochondrial energy metabolism (Wikipedia). Cardiolipin biosynthesis occurs mainly in the mitochondria, but there also exists an alternative synthesis route for CDP-diacylglycerol that takes place in the endoplasmic reticulum. This second route may supplement this pathway. All membrane-localized enzymes are coloured dark green in the image. First, dihydroxyacetone phosphate (or glycerone phosphate) from glycolysis is used by the cytosolic enzyme glycerol-3-phosphate dehydrogenase [NAD(+)] to synthesize sn-glycerol 3-phosphate. Second, the mitochondrial outer membrane enzyme glycerol-3-phosphate acyltransferase esterifies an acyl-group to the sn-1 position of sn-glycerol 3-phosphate to form 1-acyl-sn-glycerol 3-phosphate (lysophosphatidic acid or LPA). Third, the enzyme 1-acyl-sn-glycerol-3-phosphate acyltransferase converts LPA into phosphatidic acid (PA or 1,2-diacyl-sn-glycerol 3-phosphate) by esterifying an acyl-group to the sn-2 position of the glycerol backbone. PA is then transferred to the inner mitochondrial membrane to continue cardiolipin synthesis. Fourth, magnesium-dependent phosphatidate cytidylyltransferase catalyzes the conversion of PA into CDP-diacylglycerol. Fifth, CDP-diacylglycerol--glycerol-3-phosphate 3-phosphatidyltransferase synthesizes phosphatidylglycerophosphate (PGP). Sixth, phosphatidylglycerophosphatase and protein-tyrosine phosphatase dephosphorylates PGP to form phosphatidylglycerol (PG). Last, cardiolipin synthase catalyzes the synthesis of cardiolipin by transferring a phosphatidyl group from a second CDP-diacylglycerol to PG. It requires a divalent metal cation cofactor.

Reactions among these elements
1. Dihydroxyacetone phosphate + NADH => Glycerol 3-phosphate + NAD; catalyst: Glycerol-3-phosphate dehydrogenase [NAD(+)], cytoplasmic (Gpd1)

Proteins
Glycerol-3-phosphate dehydrogenase [NAD(+)], cytoplasmic (Gpd1, P13707); Glycerol-3-phosphate dehydrogenase [NAD(+)], cytoplasmic (Gpd1, Q5DTS5); 1-Acyl-sn-glycerol-3-phosphate acyltransferase epsilon (Agpat5, Q9D1E8); 1-acyl-sn-glycerol-3-phosphate acyltransferase epsilon (Agpat5, Q8CGN6); Phosphatidate cytidylyltransferase 2 (Cds2, Q99L43); Phosphatidate cytidylyltransferase 2 (Cds2, Q6NSU1); CDP-diacylglycerol--glycerol-3-phosphate 3-phosphatidyltransferase, mitochondrial (Pgs1, Q8BHF7); CDP-diacylglycerol--glycerol-3-phosphate 3-phosphatidyltransferase, mitochondrial (Pgs1, Q8R4R7); Phosphatidylglycerophosphatase and protein-tyrosine phosphatase 1 (Ptpmt1, Q66GT5); Phosphatidylglycerophosphatase and protein-tyrosine phosphatase 1 (Ptpmt1, Q9D622); Glycerol-3-phosphate acyltransferase; Cardiolipin synthase

Genes in the diagram
Gpam, Crls1

Metabolites
Anteisoheptadecanoyl-CoA; CDP-DG(i-16:0/a-17:0); Coenzyme A; Cytidine monophosphate; Cytidine triphosphate; Dihydroxyacetone phosphate; Glycerol 3-phosphate; Hydrogen Ion; Isohexadecanoyl-CoA; NAD; NADH; PG(16:0/16:0); Phosphate; Pyrophosphate; Water

References
PMID 3027100, PMID 3755721, PMID 3015943, PMID 1721057, PMID 16682971, PMID 16141072